Cofactor and Prosthetic Group Biosynthesis in Saccharomyces cerevisiae S288C
Subsystem of CLIB215 (cdanielmachado/yeast_36_strains), a genome-scale metabolic model of Saccharomyces cerevisiae S288C. It holds 63 reactions and 50 genes.
The model file names no subsystems; reactions are grouped by the subsystem or pathway that their identifiers have in BiGG, VMH, KEGG or MetaCyc, so a group may be only a fragment of its pathway.

1. 4-amino-4-deoxychorismate synthase, EC 2.6.1.85
   Chorismate + L-Glutamine → 4-amino-4-deoxychorismate + L-Glutamate  (cytosol)
   Genes: ABZ1 [YNR033W]

2. 4-aminobenzoate synthase, EC 4.1.3.38
   4-amino-4-deoxychorismate → 4-Aminobenzoate + H+ + Pyruvate  (cytosol)
   Genes: ABZ2 [YMR289W]

3. Dihydrofolate synthase, EC 6.3.2.12, 6.3.2.17
   ATP + Dihydropteroate + L-Glutamate → ADP + 7,8-Dihydrofolate + H+ + Phosphate  (cytosol)

4. Dihydrofolate reductase, EC 1.5.1.3
   7,8-Dihydrofolate + H+ + NADPH → NADP+ + 5,6,7,8-Tetrahydrofolate  (cytosol)
   Genes: DFR1 [YOR236W]

5. Gamma-glutamylcysteine synthetase, EC 6.3.2.2
   ATP + L-Cysteine + L-Glutamate → ADP + Gamma-L-Glutamyl-L-cysteine + H+ + Phosphate  (cytosol)
   Genes: GSH1 [YJL101C]

6. Glutathione synthetase, EC 6.3.2.3
   ATP + Gamma-L-Glutamyl-L-cysteine + Glycine → ADP + Reduced glutathione + H+ + Phosphate  (cytosol)
   Genes: GSH2 [YOL049W]

7. S-Formylglutathione hydralase, EC 3.1.2.12
   S-Formylglutathione + H2O ⇌ Formate + Reduced glutathione + H+  (cytosol)
   Genes: YJL068C

8. Glutamyl-tRNA synthetase, EC 6.1.1, 6.1.1.17, 6.1.1.24
   ATP + L-Glutamate + TRNA (Glu) → AMP + L-Glutamyl-tRNA(Glu) + Diphosphate  (cytosol)
   Genes: GUS1 [YGL245W]

9. O-Phospho-4-hydroxy-L-threonine:2-oxoglutarate aminotransferase, EC 2.6.1.52
   L-Glutamate + 2-Oxo-3-hydroxy-4-phosphobutanoate ⇌ 2-Oxoglutarate + O-Phospho-4-hydroxy-L-threonine  (cytosol)
   Genes: SER1 [YOR184W]

10. 4-Hydroxy-L-threonine synthase, EC 4.2.3, 4.2.3.1
   H2O + O-Phospho-4-hydroxy-L-threonine → 4-Hydroxy-L-threonine + Phosphate  (cytosol)
   Genes: THR4 [YCR053W]

11. Adenosylmethionine-8-amino-7-oxononanoate transaminase, EC 2.6.1.62
   8-Amino-7-oxononanoate + S-Adenosyl-L-methionine ⇌ S-Adenosyl-4-methylthio-2-oxobutanoate + 7,8-Diaminononanoate  (cytosol)
   Genes: BIO3 [YNR058W]

12. Dethiobiotin synthase, EC 6.3.3.3
   ATP + CO2 + 7,8-Diaminononanoate ⇌ ADP + Dethiobiotin + 3 H+ + Phosphate  (cytosol)
   Genes: BIO4 [YNR057C]

13. Chorismate pyruvate lyase, EC 4.1.3.40
   Chorismate → 4-Hydroxybenzoate + Pyruvate  (cytosol)

14. 3,4-Dihydroxy-2-butanone-4-phosphate synthase, EC 4.1.99.12
   D-Ribulose 5-phosphate → 3,4-dihydroxy-2-butanone 4-phosphate + Formate + H+  (cytosol)
   Genes: RIB3 [YDR487C]

15. Riboflavin synthase, EC 2.5.1.78, 2.5.1.9
   4-(1-D-Ribitylamino)-5-aminouracil + 3,4-dihydroxy-2-butanone 4-phosphate → 6,7-Dimethyl-8-(1-D-ribityl)lumazine + 2 H2O + Phosphate  (cytosol)
   Genes: RIB4 [YOL143C]

16. Riboflavin synthase, EC 2.5.1.9
   2 6,7-Dimethyl-8-(1-D-ribityl)lumazine → 4-(1-D-Ribitylamino)-5-aminouracil + Riboflavin  (cytosol)
   Genes: RIB5 [YBR256C]

17. Riboflavin kinase, EC 2.7.1.26
   ATP + Riboflavin → ADP + FMN + H+  (cytosol)
   Genes: FMN1 [YDR236C]

18. FMN adenylyltransferase, EC 2.7.7.2
   ATP + FMN + H+ → FAD + Diphosphate  (cytosol)
   Genes: FAD1 [YDL045C]

19. FMN reductase, EC 1.5.1.-, 1.5.1.36, 1.5.1.39
   FMN + H+ + NADH → Reduced FMN + NAD+  (cytosol)
   Genes: LOT6 [YLR011W]

20. FMN reductase, EC 1.5.1.-, 1.5.1.38, 1.5.1.39
   FMN + H+ + NADPH → Reduced FMN + NADP+  (cytosol)
   Genes: LOT6 [YLR011W]

21. Glutathione oxidoreductase, EC 1.8.1.7
   Oxidized glutathione + H+ + NADPH → 2 Reduced glutathione + NADP+  (cytosol)
   Genes: (GLR1 [YPL091W] and GRX3 [YDR098C]) or (GLR1 [YPL091W] and GRX2 [YDR513W]) or (GLR1 [YPL091W] and GRX1 [YCL035C]) or (GLR1 [YPL091W] and GRX4 [YER174C])

22. GTP cyclohydrolase I, EC 3.5.4.16
   GTP + H2O → 2-Amino-4-hydroxy-6-(erythro-1,2,3-trihydroxypropyl)dihydropteridine triphosphate + Formate + H+  (cytosol)
   Genes: FOL2 [YGR267C]

23. Dihydroneopterin triphosphate pyrophosphatase, EC 3.6.1.67
   2-Amino-4-hydroxy-6-(erythro-1,2,3-trihydroxypropyl)dihydropteridine triphosphate + H2O → Dihydroneopterin monophosphate + H+ + Diphosphate  (cytosol)

24. Dihydroneopterin monophosphate dephosphorylase, EC 3.6.1, 3.6.1.-
   Dihydroneopterin monophosphate + H2O → Dihydroneopterin + Phosphate  (cytosol)
   Genes: GET3 [YDL100C]

25. Hydroxyethylthiazole kinase, EC 2.7.1.50
   4-Methyl-5-(2-hydroxyethyl)-thiazole + ATP → 4-Methyl-5-(2-phosphoethyl)-thiazole + ADP + H+  (cytosol)
   Genes: THI6 [YPL214C]

26. Thiamine-phosphate diphosphorylase, EC 2.5.1.3
   2-Methyl-4-amino-5-hydroxymethylpyrimidine diphosphate + 4-Methyl-5-(2-phosphoethyl)-thiazole + H+ → Diphosphate + Thiamin monophosphate  (cytosol)
   Genes: THI6 [YPL214C]

27. Thiamine-phosphate kinase, EC 2.7.4.16
   ATP + Thiamin monophosphate ⇌ ADP + Thiamine diphosphate  (cytosol)

28. Hydroxymethylpyrimidine kinase (ATP), EC 2.7.1.49
   4-Amino-5-hydroxymethyl-2-methylpyrimidine + ATP → 4-Amino-2-methyl-5-phosphomethylpyrimidine + ADP + H+  (cytosol)
   Genes: THI21 [YPL258C] or THI20 [YOL055C] or THI22 [YPR121W]

29. Phosphomethylpyrimidine kinase, EC 2.7.4.7
   4-Amino-2-methyl-5-phosphomethylpyrimidine + ATP → 2-Methyl-4-amino-5-hydroxymethylpyrimidine diphosphate + ADP  (cytosol)
   Genes: THI20 [YOL055C] or THI21 [YPL258C]

30. Isopentenyl-diphosphate D-isomerase, EC 5.3.3.2
   Isopentenyl diphosphate ⇌ Dimethylallyl diphosphate  (cytosol)
   Genes: IDI1 [YPL117C]

31. Dimethylallyltranstransferase, EC 2.5.1.1
   Dimethylallyl diphosphate + Isopentenyl diphosphate → Geranyl diphosphate + Diphosphate  (cytosol)
   Genes: ERG20 [YJL167W]

32. Geranyltranstransferase, EC 2.5.1.10
   Geranyl diphosphate + Isopentenyl diphosphate → Farnesyl diphosphate + Diphosphate  (cytosol)
   Genes: ERG20 [YJL167W]

33. 3-methyl-2-oxobutanoate hydroxymethyltransferase, EC 2.1.2.11
   3-Methyl-2-oxobutanoate + H2O + 5,10-Methylenetetrahydrofolate → 2-Dehydropantoate + 5,6,7,8-Tetrahydrofolate  (cytosol)
   Genes: ECM31 [YBR176W]

34. 2-dehydropantoate 2-reductase, EC 1.1.1.169
   2-Dehydropantoate + H+ + NADPH → NADP+ + (R)-Pantoate  (cytosol)
   Genes: PAN5 [YHR063C]

35. Pantothenate synthase, EC 6.3.2.1
   Beta-Alanine + ATP + (R)-Pantoate → AMP + H+ + (R)-Pantothenate + Diphosphate  (cytosol)
   Genes: PAN6 [YIL145C]

36. Pantothenate kinase, EC 2.7.1.33
   ATP + (R)-Pantothenate → D-4'-Phosphopantothenate + ADP + H+  (cytosol)
   Genes: CAB1 [YDR531W]

37. Phosphopantothenate-cysteine ligase, EC 6.3.2.5
   D-4'-Phosphopantothenate + CTP + L-Cysteine → N-((R)-4-Phosphopantothenoyl)-L-cysteine + CMP + H+ + Diphosphate  (cytosol)

38. Phosphopantothenoylcysteine decarboxylase, EC 4.1.1.36
   N-((R)-4-Phosphopantothenoyl)-L-cysteine + H+ → CO2 + Pantetheine 4'-phosphate  (cytosol)

39. Pantetheine-phosphate adenylyltransferase, EC 2.7.7.3
   ATP + H+ + Pantetheine 4'-phosphate → Dephospho-CoA + Diphosphate  (cytosol)

40. Dephospho-CoA kinase, EC 2.7.1.24
   ATP + Dephospho-CoA → ADP + CoA + H+  (cytosol)

41. NAD kinase, EC 2.7.1.23
   ATP + NAD+ → ADP + H+ + NADP+  (cytosol)
   Genes: YEF1 [YEL041W] or UTR1 [YJR049C] or POS5 [YPL188W]

42. NAD nucleosidase, EC 3.2.2.5, 3.2.2.6, 3.5.1.-
   H2O + NAD+ → ADPribose + H+ + Nicotinamide  (cytosol)

43. Nicotinamidase, EC 3.5.1.19
   H2O + Nicotinamide ⇌ Nicotinate + Ammonium  (cytosol)
   Genes: PNC1 [YGL037C]

44. NADP phosphatase, EC 3.1.3.-, 3.1.3.1, 3.1.3.2
   H2O + NADP+ → NAD+ + Phosphate  (cytosol)

45. NAD synthase (nh3), EC 6.3.1.5, 6.3.5.1
   ATP + Deamino-NAD+ + Ammonium → AMP + H+ + NAD+ + Diphosphate  (cytosol)
   Genes: QNS1 [YHR074W]

46. Pyrimidine phosphatase, EC 3.1.3.-, 3.1.3.104
   5-Amino-6-(5'-phosphoribitylamino)uracil + H2O → 4-(1-D-Ribitylamino)-5-aminouracil + Phosphate  (cytosol)

47. Porphobilinogen synthase, EC 4.2.1.24
   2 5-Amino-4-oxopentanoate → 2 H2O + H+ + Porphobilinogen  (cytosol)
   Genes: HEM2 [YGL040C]

48. Hydroxymethylbilane synthase, EC 2.5.1.61, 4.3.1.8
   H2O + 4 Porphobilinogen → Hydroxymethylbilane + 4 Ammonium  (cytosol)
   Genes: HEM3 [YDL205C]

49. Uroporphyrinogen-III synthase, EC 4.2.1.75
   Hydroxymethylbilane → H2O + Uroporphyrinogen III  (cytosol)
   Genes: HEM4 [YOR278W]

50. Uroporphyrinogen methyltransferase, EC 2.1.1.107
   2 S-Adenosyl-L-methionine + Uroporphyrinogen III → 2 S-Adenosyl-L-homocysteine + Dihydrosirohydrochlorin + H+  (cytosol)
   Genes: MET1 [YKR069W] Closed in the default model.

51. Uroporphyrinogen decarboxylase (uroporphyrinogen III), EC 4.1.1.37
   4 H+ + Uroporphyrinogen III → 4 CO2 + Coproporphyrinogen III  (cytosol)
   Genes: HEM12 [YDR047W]

52. Coproporphyrinogen oxidase (O2 required), EC 1.3.3.3
   Coproporphyrinogen III + 2 H+ + O2 → 2 CO2 + 2 H2O + Protoporphyrinogen IX  (cytosol)
   Genes: HEM13 [YDR044W]

53. Pyridoxal kinase, EC 2.7.1.35
   ATP + Pyridoxal → ADP + H+ + Pyridoxal 5'-phosphate  (cytosol)

54. Pyridoxine 5'-phosphate oxidase, EC 1.4.3.5
   O2 + Pyridoxine 5'-phosphate ⇌ Hydrogen peroxide + Pyridoxal 5'-phosphate  (cytosol)
   Genes: PDX3 [YBR035C]

55. Pyridoxine kinase, EC 2.7.1.35
   ATP + Pyridoxine → ADP + H+ + Pyridoxine 5'-phosphate  (cytosol)

56. Quinolinate synthase, EC 2.5.1.72
   Dihydroxyacetone phosphate + Iminoaspartate → 2 H2O + Phosphate + Quinolinate  (cytosol)

57. Nicotinate-nucleotide diphosphorylase (carboxylating), EC 2.4.2.19
   2 H+ + 5-Phospho-alpha-D-ribose 1-diphosphate + Quinolinate → CO2 + Nicotinate D-ribonucleotide + Diphosphate  (cytosol)
   Genes: BNA6 [YFR047C]

58. Ribosylnicotinamide kinase, EC 2.7.1.22
   ATP + N Ribosylnicotinamide → ADP + H+ + NMN  (cytosol)
   Genes: NRK1 [YNL129W]

59. Nicotinamide-nucleotide adenylyltransferase, EC 2.7.7.1, 2.7.7.18
   ATP + H+ + NMN → NAD+ + Diphosphate  (cytosol)
   Genes: NMA2 [YGR010W]

60. Sirohydrochlorin ferrochelatase, EC 4.99.1.4
   Fe2+ + Sirohydrochlorin → 3 H+ + Siroheme C42H36FeN4O16  (cytosol)
   Genes: MET8 [YBR213W]

61. Hypothetical enyme, EC 3.1.3.74
   H2O + Pyridoxamine 5'-phosphate → Phosphate + Pyridoxamine  (cytosol)

62. Pyridoxamine kinase, EC 2.7.1.35
   ATP + Pyridoxamine → ADP + H+ + Pyridoxamine 5'-phosphate  (cytosol)

63. Pyridoxamine 5'-phosphate oxidase, EC 1.4.3.5
   H2O + O2 + Pyridoxamine 5'-phosphate → Hydrogen peroxide + Ammonium + Pyridoxal 5'-phosphate  (cytosol)
   Genes: PDX3 [YBR035C]

Genes: THR4, ABZ2, ABZ1, BIO3, HEM13, RIB3, BIO4, DFR1, ERG20, GET3, PAN5, FAD1, LOT6, GSH1, GUS1, GLR1, GRX3, GRX2, GRX1, GRX4, GSH2, FOL2, THI6, HEM3, THI21, THI20, THI22, IDI1, ECM31, YEF1, UTR1, POS5, QNS1, NMA2, PNC1, BNA6, SER1, PAN6, PDX3, CAB1, HEM2, FMN1, RIB4, RIB5, NRK1, YJL068C, MET8, MET1, HEM4, HEM12